One subsystem of 29347.0 (lanl/friendlyNets), a genome-scale metabolic model of [Clostridium] scindens: 8 reactions and 5 genes.
The model file names no subsystems; reactions are grouped by the subsystem or pathway that their identifiers have in BiGG, VMH, KEGG or MetaCyc, so a group may be only a fragment of its pathway.

1. O-Phospho-4-hydroxy-L-threonine phospho-lyase (adding water), EC 4.2.3.1
   4-(Phosphonooxy)-threonine + H2O => 4-Hydroxy-L-threonine + Phosphate  (cytosol)
   Genes: QYX26133.1

2. ATP:pyridoxine 5'-phosphotransferase, EC 2.7.1.-, 2.7.1.35
   Pyridoxol + ATP => Pyridoxine phosphate + ADP + H+  (cytosol)
   Genes: QYX26304.1

3. Pyridoxine 5-phosphate:oxygen oxidoreductase (deaminating), EC 1.4.3.5
   O2 + Pyridoxine phosphate => Pyridoxal phosphate + H2O2  (cytosol)
   Genes: QYX28257.1

4. pyridoxal-5'-phosphate phosphohydrolase, EC 3.1.3.74
   H2O + Pyridoxal phosphate => Pyridoxal + Phosphate  (cytosol)
   Genes: QYX26723.1

5. ATP:pyridoxal 5'-phosphotransferase, EC 2.7.1.35
   ATP + Pyridoxal => ADP + Pyridoxal phosphate + H+  (cytosol)
   Genes: QYX26304.1

6. ATP:pyridoxal 5'-phosphotransferase, EC 2.7.1.35
   PM + ATP => ADP + H+ + Pyridoxamine phosphate  (cytosol)
   Genes: QYX26304.1

7. Pyridoxamine-5'-phosphate:oxygen oxidoreductase (deaminating), EC 1.4.3.5
   Pyridoxamine phosphate + H2O + O2 => Pyridoxal phosphate + NH3 + H2O2  (cytosol)
   Genes: QYX28257.1

8. O-Phospho-4-hydroxy-L-threonine:2-oxoglutarate aminotransferase, EC 2.6.1.52
   2-Oxoglutarate + 4-(Phosphonooxy)-threonine <=> 2-Oxo-3-hydroxy-4-phosphobutanoate + L-Glutamate  (cytosol)
   Genes: QYX28661.1

Subsystem: Vitamin B6 metabolism